1440772.3 (emmamglass/PATHGENN): D-Glutamine and D-glutamate metabolism
Organism: Streptococcus pyogenes STAB901
3 reactions and 4 genes.
The model file names no subsystems; reactions are grouped by the subsystem or pathway that their identifiers have in BiGG, VMH, KEGG or MetaCyc, so a group may be only a fragment of its pathway.
The model names genes by KEGG entries, such as spyo:STAB901_01755. These are probably homologs, not this organism's own genes.

- L-Glutamate <-> D-Glutamate in the cytosol. Glutamate Racemase (EC 5.1.1.3), encoded by spyo:STAB901_01755.
- UDP-N-acetylmuramoyl-L-alanine + ATP + D-Glutamate -> UDP-N-acetylmuramoyl-L-alanyl-D-glutamate + ADP + Phosphate + H+ in the cytosol. UDP-N-acetylmuramoyl-L-alanine:D-glutamate ligase(ADP-forming) (EC 6.3.2.9), encoded by spb:M28_Spy1192.
- UDP-MurNAc + ATP + L-Alanine -> ADP + Phosphate + H+ + UDP-N-acetylmuramoyl-L-alanine in the cytosol. UDP-N-acetylmuramate:L-alanine ligase (ADP-forming) (EC 6.3.2.8), encoded by metz:METMT2_0819 or spy:SPy_0345.